Metabolic pathways - Nilaparvata lugens (brown planthopper) (part 8 of 9)
KEGG pathway nlu01100
Organism: Nilaparvata lugens (brown planthopper) (Eukaryotes > Animals > Insects > other Insecta)
Genes are placed on KEGG's reference pathway by orthology. The organism may not use every step.

## Further reactions
  2-Acetyl-1-alkyl-sn-glycero-3-phosphocholine <=> 1-Organyl-2-lyso-sn-glycero-3-phosphocholine. Acetyl-CoA + 1-Organyl-2-lyso-sn-glycero-3-phosphocholine <=> CoA + 2-Acetyl-1-alkyl-sn-glycero-3-phosphocholine (R03437, EC 2.3.1.67). Catalysed by lysophosphatidylcholine acyltransferase / lyso-PAF acetyltransferase: LPCAT (111047308).
  1-Organyl-2-lyso-sn-glycero-3-phosphocholine <=> 1-Radyl-2-acyl-sn-glycero-3-phosphocholine. Acyl-CoA + 1-Organyl-2-lyso-sn-glycero-3-phosphocholine <=> CoA + 1-Radyl-2-acyl-sn-glycero-3-phosphocholine (R03438, EC 2.3.1.23). Catalysed by lysophosphatidylcholine acyltransferase / lyso-PAF acetyltransferase: LPCAT.
  1-Organyl-2-lyso-sn-glycero-3-phosphocholine <=> 1-Radyl-2-acyl-sn-glycero-3-phosphocholine. 1-Radyl-2-acyl-sn-glycero-3-phosphocholine + H2O <=> 1-Organyl-2-lyso-sn-glycero-3-phosphocholine + Carboxylate (R07387, EC 3.1.1.4). Catalysed by secretory phospholipase A2: 111044815, GXIVsPLA2, 111056482; phospholipase B1, membrane-associated: 111046362; calcium-independent phospholipase A2: iPLA2-VIA.
  2-Acetyl-1-alkyl-sn-glycero-3-phosphocholine <=> 1-Organyl-2-lyso-sn-glycero-3-phosphocholine. 2-Acetyl-1-alkyl-sn-glycero-3-phosphocholine + H2O <=> 1-Organyl-2-lyso-sn-glycero-3-phosphocholine + Acetate (R04452, EC 3.1.1.47). Catalysed by platelet-activating factor acetylhydrolase: 111046147; platelet-activating factor acetylhydrolase IB subunit alpha: Lis-1 (111049546); platelet-activating factor acetylhydrolase IB subunit beta/gamma: Paf-AHalpha (111057301).
  1,2-Diacyl-sn-glycerol <=> Phosphatidate. ATP + 1,2-Diacyl-sn-glycerol <=> ADP + Phosphatidate (R02240, EC 2.7.1.107). Catalysed by diacylglycerol kinase (ATP): 111044864, 111052380, 111060559, 120349035, 120353823.
  N-Acetyl-D-glucosamine 6-phosphate <=> D-Glucosamine 6-phosphate. N-Acetyl-D-glucosamine 6-phosphate + H2O <=> D-Glucosamine 6-phosphate + Acetate (R02059, EC 3.5.1.25). Catalysed by N-acetylglucosamine-6-phosphate deacetylase: 111060962.
  3-(Methylthio)propanoate <=> 1,2-Dihydroxy-5-(methylthio)pent-1-en-3-one. 1,2-Dihydroxy-5-(methylthio)pent-1-en-3-one + Oxygen <=> 3-(Methylthio)propanoate + Formate + CO (R07363, EC 1.13.11.53). Catalysed by 1,2-dihydroxy-3-keto-5-methylthiopentene dioxygenase: Adi1.
  Phytic acid <=> 1-Diphosinositol pentakisphosphate. ATP + Phytic acid <=> ADP + 1-Diphosinositol pentakisphosphate (R05799, EC 2.7.4.24). Catalysed by inositol-hexakisphosphate/diphosphoinositol-pentakisphosphate 1-kinase: l(1)G0196 (111055284), 111056808.
  1-Diphosinositol pentakisphosphate <=> 1D-myo-Inositol 1,5-bis(diphosphate) 2,3,4,6-tetrakisphosphate. ATP + 1-Diphosinositol pentakisphosphate <=> ADP + 1D-myo-Inositol 1,5-bis(diphosphate) 2,3,4,6-tetrakisphosphate (R10548, EC 2.7.4.21). Catalysed by inositol-hexakisphosphate 5-kinase: Ip6k (111046005).
  Phytic acid <=> 5-PP-InsP5. ATP + Phytic acid <=> ADP + 5-PP-InsP5 (R09087, EC 2.7.4.21). Catalysed by inositol-hexakisphosphate 5-kinase: Ip6k.
  5-PP-InsP5 <=> 1D-myo-Inositol 1,5-bis(diphosphate) 2,3,4,6-tetrakisphosphate. ATP + 5-PP-InsP5 <=> ADP + 1D-myo-Inositol 1,5-bis(diphosphate) 2,3,4,6-tetrakisphosphate (R08964, EC 2.7.4.24). Catalysed by inositol-hexakisphosphate/diphosphoinositol-pentakisphosphate 1-kinase: l(1)G0196, 111056808.
  1-Acylglycerol <=> 1-Acyl-sn-glycerol 3-phosphate. ATP + 1-Acylglycerol <=> ADP + 1-Acyl-sn-glycerol 3-phosphate (R02757, EC 2.7.1.94). Catalysed by acylglycerol kinase: Mulk (111051865).
  1-Acylglycerol <=> 1,2-Diacyl-sn-glycerol. Acyl-CoA + 1-Acylglycerol <=> CoA + 1,2-Diacyl-sn-glycerol (R03755, EC 2.3.1.22). Catalysed by 2-acylglycerol O-acyltransferase 2: 111059442.
  1-Acylglycerol <=> 1,2-Diacyl-sn-glycerol. 2,3-Dehydroacyl-CoA + 1-Acylglycerol <=> CoA + 1,2-Diacyl-sn-glycerol (R03756, EC 2.3.1.22). Catalysed by 2-acylglycerol O-acyltransferase 2: 111059442.
  Lactosylceramide <=> Globotriaosylceramide. H2O + Globotriaosylceramide <=> D-Galactose + Lactosylceramide (R05961, EC 3.2.1.22). Catalysed by alpha-galactosidase: 120356465.
  Globotriaosylceramide <=> Globoside. H2O + Globoside <=> N-Acetyl-D-galactosamine + Globotriaosylceramide (R05963, EC 3.2.1.52). Catalysed by hexosaminidase: 111043556, Hexo1, 111044643, 111057146.
  Globoside <=> IV4-alpha-Gal-Gb4Cer. UDP-D-galactose + Globoside <=> UDP + IV4-alpha-Gal-Gb4Cer (R11376, EC 2.4.1.228). Catalysed by lactosylceramide 4-alpha-galactosyltransferase: 111043264.
  NORint <=> NOR2 antigen. UDP-D-galactose + NORint <=> UDP + NOR2 antigen (R11377, EC 2.4.1.228). Catalysed by lactosylceramide 4-alpha-galactosyltransferase: 111043264.
  GM2 <=> GM1. GM1 + H2O <=> GM2 + D-Galactose (R06010, EC 3.2.1.23). Catalysed by beta-galactosidase: 111045511.
  GM3 <=> GM2. GM2 + H2O <=> GM3 + N-Acetyl-D-galactosamine (R06004, EC 3.2.1.52). Catalysed by hexosaminidase: 111043556, Hexo1, 111044643, 111057146.
  Phosphatidylethanolamine <=> Phosphatidate. Phosphatidylethanolamine + H2O <=> Ethanolamine + Phosphatidate (R02051, EC 3.1.4.4). Catalysed by phospholipase D1/2: Pld, 111064608; phospholipase D3/4: 111062648, 111063699.
  CDP-diacylglycerol <=> Phosphatidylglycerophosphate. CDP-diacylglycerol + sn-Glycerol 3-phosphate <=> CMP + Phosphatidylglycerophosphate (R01801, EC 2.7.8.5). Catalysed by CDP-diacylglycerol---glycerol-3-phosphate 3-phosphatidyltransferase: PGS1 (111060608).
  CDP-diacylglycerol + Phosphatidylglycerol <=> Cardiolipin. Phosphatidylglycerol + CDP-diacylglycerol <=> Cardiolipin + CMP (R02030, EC 2.7.8.41). Catalysed by cardiolipin synthase (CMP-forming): 111045036, 120351006.
  D-Glucose 6-phosphate <=> D-Glucose. ATP + D-Glucose <=> ADP + D-Glucose 6-phosphate (R00299, EC 2.7.1.1). Catalysed by hexokinase: 111043460, Hex-A.
  D-Glucose 6-phosphate <=> D-Glucose. D-Glucose 6-phosphate + H2O <=> D-Glucose + Orthophosphate (R00303, EC 3.1.3.9). Catalysed by glucose-6-phosphatase: G6P.
  D-Glucose 6-phosphate <=> D-Fructose 6-phosphate (R00771, EC 5.3.1.9). Catalysed by glucose-6-phosphate isomerase: 111046975, 111057397.
  D-Glucose 6-phosphate <=> 1D-myo-Inositol 3-phosphate (R07324, EC 5.5.1.4). Catalysed by myo-inositol-1-phosphate synthase: Inos (111052002).
  Lactosylceramide <=> Glucosylceramide. Lactosylceramide + H2O <=> Glucosylceramide + D-Galactose (R03355, EC 3.2.1.23). Catalysed by beta-galactosidase: 111045511.
  Lactosylceramide sulfate <=> Gangliotriaosylceramide-II3 sulfate. Gangliotriaosylceramide-II3 sulfate + H2O <=> Lactosylceramide sulfate + N-Acetyl-D-galactosamine (R12963, EC 3.2.1.52). Catalysed by hexosaminidase: 111043556, Hexo1, 111044643, 111057146.
  Glutathione <=> Cys-Gly. Glutathione + H2O <=> Cys-Gly + L-Glutamate (R00494, EC 3.4.19.13). Catalysed by gamma-glutamyltranspeptidase / glutathione hydrolase: 120350919, 120351100; gamma-glutamyltranspeptidase / glutathione hydrolase / leukotriene-C4 hydrolase: 111048961, 111049370, 111051055, 111051762, 111053427, 111053586, 111053932, 120350922.
  Cys-Gly <=> Glycine + L-Cysteine. Cys-Gly + H2O <=> L-Cysteine + Glycine (R00899, EC 3.4.11.1, 3.4.11.2). Catalysed by leucyl aminopeptidase: Dip-B (111056668); aminopeptidase N: 111044204, 111047697, 111049427, 111050841, 111064147, 111064555, 120352638, 120352862; cytosol aminopeptidase: 111043793, 111044560, 111053731, 111059263, 111059842, 111064223, 111064535, 120355487.
  Glutathione <=> (5-L-Glutamyl)-L-amino acid. Glutathione + L-Amino acid <=> Cys-Gly + (5-L-Glutamyl)-L-amino acid (R01262, EC 2.3.2.2). Catalysed by gamma-glutamyltranspeptidase / glutathione hydrolase: 120350919, 120351100; gamma-glutamyltranspeptidase / glutathione hydrolase / leukotriene-C4 hydrolase: 111048961, 111049370, 111051055, 111051762, 111053427, 111053586, 111053932, 120350922.
  (5-L-Glutamyl)-L-amino acid <=> 5-Oxoproline. (5-L-Glutamyl)-L-amino acid <=> 5-Oxoproline + L-Amino acid (R03749, EC 4.3.2.9). Catalysed by gamma-glutamylcyclotransferase: 111061213.
  Glutathione <=> R-S-Glutathione. RX + Glutathione <=> Halide + R-S-Glutathione (R03522, EC 2.5.1.18). Catalysed by glutathione S-transferase: 111048973, 111050559, 111050882, 111055143, 111061700, 111064619, 120355222, 120355272, 120355448; prostaglandin-H2 D-isomerase / glutathione transferase: 111055942, 111057829, 111060650, 120356046.
  R-S-Glutathione <=> R-S-Cysteinylglycine. R-S-Glutathione + H2O <=> R-S-Cysteinylglycine + L-Glutamate (R03916, EC 2.3.2.2). Catalysed by gamma-glutamyltranspeptidase / glutathione hydrolase: 120350919, 120351100; gamma-glutamyltranspeptidase / glutathione hydrolase / leukotriene-C4 hydrolase: 111048961, 111049370, 111051055, 111051762, 111053427, 111053586, 111053932, 120350922.
  R-S-Cysteinylglycine <=> S-Substituted L-cysteine. R-S-Cysteinylglycine + H2O <=> S-Substituted L-cysteine + Glycine (R04951, EC 3.4.11.1, 3.4.11.2). Catalysed by leucyl aminopeptidase: Dip-B; aminopeptidase N: 111044204, 111047697, 111049427, 111050841, 111064147, 111064555, 120352638, 120352862; cytosol aminopeptidase: 111043793, 111044560, 111053731, 111059263, 111059842, 111064223, 111064535, 120355487.
  Glutathione <=> 5-Oxoproline + Cys-Gly. Glutathione <=> Cys-Gly + 5-Oxoproline (R11861, EC 4.3.2.7). Catalysed by glutathione-specific gamma-glutamylcyclotransferase: 111053895, 111055524.
  Glutathione disulfide <=> Glutathione. Hydrogen peroxide + 2 Glutathione <=> Glutathione disulfide + 2 H2O (R00274, EC 1.11.1.9). Catalysed by glutathione peroxidase: 111043731.
  Glutathione disulfide <=> Glutathione. Insulin + 2 Glutathione <=> Reduced insulin + Glutathione disulfide (R02824, EC 1.8.4.2). Catalysed by protein-disulfide reductase (glutathione): 111062936.
  Glutathione disulfide <=> Glutathione. Protein dithiol + Glutathione disulfide <=> Protein disulfide + 2 Glutathione (R03915, EC 1.8.4.2). Catalysed by protein-disulfide reductase (glutathione): 111062936.
  Glutathione disulfide <=> Glutathione. Pyrimidodiazepine + Glutathione disulfide + H2O <=> 6-Pyruvoyltetrahydropterin + 2 Glutathione (R03984, EC 1.5.4.1). Catalysed by pyrimidodiazepine synthase: 111048776.
  Glutathione disulfide <=> Glutathione. 2 Glutathione + ROOH <=> Glutathione disulfide + H2O + ROH (R12578, EC 1.11.1.27). Catalysed by peroxiredoxin 6: 111058328, 120350708.
  Paragloboside <=> nLc5Cer. UDP-N-acetyl-D-glucosamine + Paragloboside <=> UDP + nLc5Cer (R05975, EC 2.4.1.149). Catalysed by N-acetyllactosaminide beta-1,3-N-acetylglucosaminyltransferase: 111058316.
  nLc5Cer <=> nLc6Cer. UDP-D-galactose + nLc5Cer <=> UDP + nLc6Cer (R06033, EC 2.4.1.-). Catalysed by beta-1,4-galactosyltransferase 1: 111053488; beta-1,4-galactosyltransferase 4: 120350325.
  Paragloboside <=> IV4Gala-nLc4-Cer. UDP-D-galactose + Paragloboside <=> UDP + IV4Gala-nLc4-Cer (R11375, EC 2.4.1.228). Catalysed by lactosylceramide 4-alpha-galactosyltransferase: 111043264.
  Dolichyl diphosphate <=> Dolichyl phosphate. Dolichyl diphosphate + H2O <=> Dolichyl phosphate + Orthophosphate (R01004, EC 3.6.1.43). Catalysed by dolichyldiphosphatase: 111043627.
  Peptide <=> L-Proline. Peptide + H2O <=> L-Proline + Peptide (R00135, EC 3.4.11.5). Catalysed by cytosol aminopeptidase: 111043793, 111044560, 111053731, 111059263, 111059842, 111064223, 111064535, 120355487.
  Pyridoxal <=> Pyridoxal phosphate. Pyridoxal phosphate + H2O <=> Pyridoxal + Orthophosphate (R00173, EC 3.1.3.74). Catalysed by pyridoxal phosphate phosphatase PHOSPHO2: 111063136.
  4-Hydroxy-2-oxoglutarate <=> Glyoxylate. 4-Hydroxy-2-oxoglutarate <=> Pyruvate + Glyoxylate (R00470, EC 4.1.3.16). Catalysed by 4-hydroxy-2-oxoglutarate aldolase: 111064155.
  L-Asparagine <=> L-Aspartate. L-Asparagine + H2O <=> L-Aspartate + Ammonia (R00485, EC 3.5.1.1). Catalysed by L-asparaginase / beta-aspartyl-peptidase: 111060589.
  L-Asparagine <=> L-Aspartate. ATP + L-Aspartate + L-Glutamine + H2O <=> AMP + Diphosphate + L-Asparagine + L-Glutamate (R00578, EC 6.3.5.4). Catalysed by asparagine synthase (glutamine-hydrolysing): 111049887, 111053437.
  IDP <=> IMP. IDP + H2O <=> IMP + Orthophosphate (R00961, EC 3.6.1.6, 3.6.1.64). Catalysed by soluble calcium-activated nucleotidase 1: 111064320; U8 snoRNA-decapping enzyme: 111055328, 120348761.
  ITP <=> IMP. ITP + H2O <=> IMP + Diphosphate (R00720, EC 3.6.1.66). Catalysed by XTP/dITP diphosphohydrolase: 111059233.
  ITP <=> IDP. ATP + IDP <=> ADP + ITP (R00722, EC 2.7.4.6). Catalysed by nucleoside-diphosphate kinase: 111045508, nmdyn-D7, awd.
  Ethanol <=> Acetaldehyde. Ethanol + NADP+ <=> Acetaldehyde + NADPH + H+ (R00746, EC 1.1.1.2). Catalysed by alcohol dehydrogenase (NADP+): 111044554, 111058301, 120351290.
  Ethanol <=> Acetaldehyde. Ethanol + NAD+ <=> Acetaldehyde + NADH + H+ (R00754, EC 1.1.1.1). Catalysed by S-(hydroxymethyl)glutathione dehydrogenase / alcohol dehydrogenase: Fdh.
  D-Sorbitol <=> D-Fructose. D-Sorbitol + NAD+ <=> D-Fructose + NADH + H+ (R00875, EC 1.1.1.14). Catalysed by L-iditol 2-dehydrogenase: 111053070, 120356251.
  P1,P4-Bis(5'-uridyl) tetraphosphate <=> UTP. P1,P4-Bis(5'-uridyl) tetraphosphate + H2O <=> UTP + UMP (R00969, EC 3.6.1.17). Catalysed by bis(5'-nucleosidyl)-tetraphosphatase: Apf.
  Dolichyl phosphate D-mannose <=> GDP-mannose + Dolichyl phosphate. GDP-mannose + Dolichyl phosphate <=> GDP + Dolichyl phosphate D-mannose (R01009, EC 2.4.1.83). Catalysed by dolichol-phosphate mannosyltransferase: Dpm1 (111054614).
  D-Ribose <=> D-Ribose 5-phosphate. ATP + D-Ribose <=> ADP + D-Ribose 5-phosphate (R01051, EC 2.7.1.15). Catalysed by ribokinase: 111059102.
  ADP-ribose <=> D-Ribose 5-phosphate. ADP-ribose + H2O <=> AMP + D-Ribose 5-phosphate (R01054, EC 3.6.1.13). Catalysed by ADP-ribose diphosphatase: 111061825.
  Histamine <=> L-Histidine. L-Histidine <=> Histamine + CO2 (R01167, EC 4.1.1.22). Catalysed by histidine decarboxylase: Hdc (111049406).
  P1,P4-Bis(5'-guanosyl) tetraphosphate <=> GTP. P1,P4-Bis(5'-guanosyl) tetraphosphate + H2O <=> GTP + GMP (R01232, EC 3.6.1.17). Catalysed by bis(5'-nucleosidyl)-tetraphosphatase: Apf.
  2-Oxosuccinamate <=> Oxaloacetate. 2-Oxosuccinamate + H2O <=> Oxaloacetate + Ammonia (R00348, EC 3.5.1.3). Catalysed by omega-amidase: 111045512.
  Acyl-[acyl-carrier protein] <=> trans-2,3-Dehydroacyl-[acyl-carrier protein]. Acyl-[acyl-carrier protein] + NADP+ <=> trans-2,3-Dehydroacyl-[acyl-carrier protein] + NADPH + H+ (R01404, EC 1.3.1.-). Catalysed by fatty acid synthase, animal type: FASN1, 111046194, FASN3, 111062415; mitochondrial enoyl-[acyl-carrier protein] reductase / trans-2-enoyl-CoA reductase: 111044624.
  D-Xylose <=> Xylitol. Xylitol + NADP+ <=> D-Xylose + NADPH + H+ (R01431, EC 1.1.1.21). Catalysed by aldehyde reductase: 111053850, 120351145.
  Cob(I)alamin <=> Cobamide coenzyme. ATP + Cob(I)alamin <=> Triphosphate + Cobamide coenzyme (R01492, EC 2.5.1.17). Catalysed by cob(I)alamin adenosyltransferase: 111046863.
  Deoxycytidine <=> dCMP. dCMP + H2O <=> Deoxycytidine + Orthophosphate (R01664, EC 3.1.3.5, 3.1.3.89). Catalysed by 5'-nucleotidase: Nt5b, 111056372; 5'-deoxynucleotidase: 111047187; 5'-nucleotidase: 111053791, 111058258.
  Deoxycytidine <=> dCMP. ATP + Deoxycytidine <=> ADP + dCMP (R01666, EC 2.7.1.145). Catalysed by deoxynucleoside kinase: 111045781, 111048849.
  Pyridoxal <=> Pyridoxamine. Pyridoxamine + H2O + Oxygen <=> Pyridoxal + Ammonia + Hydrogen peroxide (R01710, EC 1.4.3.5). Catalysed by pyridoxamine 5'-phosphate oxidase: 111044783, 111049093, 120356384.
  Pyridoxal <=> Pyridoxine. Pyridoxine + Oxygen <=> Pyridoxal + Hydrogen peroxide (R01711, EC 1.4.3.5). Catalysed by pyridoxamine 5'-phosphate oxidase: 111044783, 111049093, 120356384.
  (R)-S-Lactoylglutathione <=> (R)-Lactate. (R)-S-Lactoylglutathione + H2O <=> Glutathione + (R)-Lactate (R01736, EC 3.1.2.6). Catalysed by hydroxyacylglutathione hydrolase: tzn (111044829).
  D-Sorbitol <=> alpha-D-Glucose. D-Sorbitol + NADP+ <=> alpha-D-Glucose + NADPH + H+ (R01787, EC 1.1.1.21). Catalysed by aldehyde reductase: 111053850, 120351145.
  Sedoheptulose <=> Sedoheptulose 7-phosphate. ATP + Sedoheptulose <=> ADP + Sedoheptulose 7-phosphate (R01844, EC 2.7.1.14). Catalysed by sedoheptulokinase: 111043903.
  D-Glucosamine <=> D-Glucosamine 6-phosphate. ATP + D-Glucosamine <=> ADP + D-Glucosamine 6-phosphate (R01961, EC 2.7.1.1). Catalysed by hexokinase: 111043460, Hex-A.
  Imidazole-4-acetaldehyde <=> Imidazole-4-acetate. Imidazole-4-acetaldehyde + NAD+ + H2O <=> Imidazole-4-acetate + NADH + H+ (R04065, EC 1.2.1.3). Catalysed by aldehyde dehydrogenase (NAD+): 111053262, 111063401; aldehyde dehydrogenase family 7 member A1: Aldh7A1.
  5alpha-Pregnane-3,20-dione <=> Progesterone. 5alpha-Pregnane-3,20-dione + NADP+ <=> Progesterone + NADPH + H+ (R02208, EC 1.3.1.22). Catalysed by 3-oxo-5-alpha-steroid 4-dehydrogenase 3 / polyprenol reductase: 111060052.
  Arachidonate <=> Phosphatidylcholine. Phosphatidylcholine + H2O <=> 1-Acyl-sn-glycero-3-phosphocholine + Arachidonate (R01317, EC 3.1.1.4). Catalysed by secretory phospholipase A2: 111044815, GXIVsPLA2, 111056482; phospholipase B1, membrane-associated: 111046362; calcium-independent phospholipase A2: iPLA2-VIA.
  Prostaglandin D2 <=> Prostaglandin H2. Prostaglandin H2 <=> Prostaglandin D2 (R02266, EC 5.3.99.2). Catalysed by prostaglandin-H2 D-isomerase / glutathione transferase: 111055942, 111057829, 111060650, 120356046.
  Nicotinamide-beta-riboside <=> Nicotinamide. Nicotinamide-beta-riboside + Orthophosphate <=> Nicotinamide + alpha-D-Ribose 1-phosphate (R02294, EC 2.4.2.1). Catalysed by purine-nucleoside phosphorylase: 111047307.
  Nicotinamide-beta-riboside <=> Nicotinamide D-ribonucleotide. Nicotinamide D-ribonucleotide + H2O <=> Nicotinamide-beta-riboside + Orthophosphate (R02323, EC 3.1.3.5). Catalysed by 5'-nucleotidase: Nt5b, 111056372; 5'-nucleotidase: 111053791, 111058258.
  Nicotinamide D-ribonucleotide <=> NAD+. ATP + Nicotinamide D-ribonucleotide <=> Diphosphate + NAD+ (R00137, EC 2.7.7.1, 2.7.7.18). Catalysed by nicotinamide mononucleotide adenylyltransferase: Nmnat.
  Nicotinamide-beta-riboside <=> Nicotinamide D-ribonucleotide. ATP + Nicotinamide-beta-riboside <=> ADP + Nicotinamide D-ribonucleotide (R02324, EC 2.7.1.22). Catalysed by nicotinamide/nicotinate riboside kinase: 111048734.
  Bilirubin <=> Bilirubin beta-diglucuronide. 2 UDP-glucuronate + Bilirubin <=> 2 UDP + Bilirubin beta-diglucuronide (R02389, EC 2.4.1.17). Catalysed by glucuronosyltransferase: 111044292, 111044317, 111044917, 111045820, 111048417, 111048419, 111048752, 111053419, 111053971, 111054831, 111055741, 111057825, 111058748, 111059173, 111062102, 111064150, 111064243, 120353253, 120356133.
  Bilirubin <=> Biliverdin. Bilirubin + NAD+ <=> Biliverdin + NADH + H+ (R02391, EC 1.3.1.24). Catalysed by biliverdin reductase / flavin reductase: 111052374.
  Bilirubin <=> Biliverdin. Bilirubin + NADP+ <=> Biliverdin + NADPH + H+ (R02393, EC 1.3.1.24). Catalysed by biliverdin reductase / flavin reductase: 111052374.
  Cysteamine <=> Hypotaurine. Cysteamine + Oxygen <=> Hypotaurine (R02467, EC 1.13.11.19). Catalysed by cysteamine dioxygenase: 111048066, 120348727.
  Deoxycytidine <=> Deoxyuridine. Deoxycytidine + H2O <=> Deoxyuridine + Ammonia (R02485, EC 3.5.4.5). Catalysed by cytidine deaminase: 111055113, 120350926.
  Deoxyuridine <=> dUMP. ATP + Deoxyuridine <=> ADP + dUMP (R02099, EC 2.7.1.145, 2.7.1.21). Catalysed by thymidine kinase: 111047408; deoxynucleoside kinase: 111045781, 111048849.
  Deoxyuridine <=> dUMP. dUMP + H2O <=> Deoxyuridine + Orthophosphate (R02102, EC 3.1.3.5, 3.1.3.89). Catalysed by 5'-nucleotidase: Nt5b, 111056372; 5'-deoxynucleotidase: 111047187; 5'-nucleotidase: 111053791, 111058258.
  Deoxyuridine <=> Uracil. Deoxyuridine + Orthophosphate <=> Uracil + 2-Deoxy-D-ribose 1-phosphate (R02484, EC 2.4.2.3, 2.4.2.4, 2.4.2.1). Catalysed by uridine phosphorylase: 111047420; thymidine phosphorylase: 111049918; purine-nucleoside phosphorylase: 111047307.
  Cinnamoyl-CoA <=> trans-Cinnamate. ATP + trans-Cinnamate + CoA <=> AMP + Diphosphate + Cinnamoyl-CoA (R02255, EC 6.2.1.12). Catalysed by 4-coumarate--CoA ligase: 111056297, 111061783.
  (R)-Lactaldehyde <=> Methylglyoxal. (R)-Lactaldehyde + NAD+ <=> Methylglyoxal + NADH + H+ (R02527, EC 1.1.1.79). Catalysed by glyoxylate/hydroxypyruvate reductase: 111053443, 111064054.
  (R)-S-Lactoylglutathione <=> Methylglyoxal. (R)-S-Lactoylglutathione <=> Glutathione + Methylglyoxal (R02530, EC 4.4.1.5). Catalysed by lactoylglutathione lyase: Glo1 (111044091).
  Prostaglandin E2 <=> Prostaglandin H2. Prostaglandin H2 <=> Prostaglandin E2 (R02265, EC 5.3.99.3). Catalysed by microsomal prostaglandin-E synthase 2: Su(P) (111059177); cytosolic prostaglandin-E synthase: 111043613, 120356022.
  N-Trimethyl-2-aminoethylphosphonate <=> CMP-N-trimethyl-2-aminoethylphosphonate. CTP + N-Trimethyl-2-aminoethylphosphonate <=> Diphosphate + CMP-N-trimethyl-2-aminoethylphosphonate (R02590, EC 2.7.7.15). Catalysed by choline-phosphate cytidylyltransferase: 111057456, 120349238.
  CMP-N-trimethyl-2-aminoethylphosphonate <=> Diacylglyceryl-N-trimethyl-2-aminoethylphosphonate. CMP-N-trimethyl-2-aminoethylphosphonate + 1,2-Diacyl-sn-glycerol <=> CMP + Diacylglyceryl-N-trimethyl-2-aminoethylphosphonate (R04922, EC 2.7.8.2). Catalysed by choline/ethanolamine phosphotransferase: bbc.
  beta-D-Fructose 2,6-bisphosphate <=> beta-D-Fructose 6-phosphate. beta-D-Fructose 2,6-bisphosphate + H2O <=> beta-D-Fructose 6-phosphate + Orthophosphate (R02731, EC 3.1.3.46). Catalysed by 6-phosphofructo-2-kinase / fructose-2,6-biphosphatase 3: 111049294.
  beta-D-Fructose 6-phosphate <=> alpha-D-Glucose 6-phosphate. alpha-D-Glucose 6-phosphate <=> beta-D-Fructose 6-phosphate (R02740, EC 5.3.1.9). Catalysed by glucose-6-phosphate isomerase: 111046975, 111057397.
  2-Deoxy-D-ribose 1-phosphate <=> 2-Deoxy-D-ribose 5-phosphate (R02749, EC 5.4.2.7). Catalysed by phosphoglucomutase / phosphopentomutase: Pgm2a.
  2-Deoxy-D-ribose 5-phosphate <=> D-Glyceraldehyde 3-phosphate. 2-Deoxy-D-ribose 5-phosphate <=> D-Glyceraldehyde 3-phosphate + Acetaldehyde (R01066, EC 4.1.2.4). Catalysed by deoxyribose-phosphate aldolase: Dera (111046394).
  2-Deoxy-D-ribose 5-phosphate <=> Deoxyribose. 2-Deoxy-D-ribose 5-phosphate + ADP <=> Deoxyribose + ATP (R02750, EC 2.7.1.15). Catalysed by ribokinase: 111059102.
  P1,P4-Bis(5'-xanthosyl) tetraphosphate <=> XTP. P1,P4-Bis(5'-xanthosyl) tetraphosphate + H2O <=> XTP + Xanthosine 5'-phosphate (R02805, EC 3.6.1.17). Catalysed by bis(5'-nucleosidyl)-tetraphosphatase: Apf.
  XTP <=> Xanthosine 5'-phosphate. XTP + H2O <=> Xanthosine 5'-phosphate + Diphosphate (R02720, EC 3.6.1.66). Catalysed by XTP/dITP diphosphohydrolase: 111059233.
  Pantetheine <=> Pantetheine 4'-phosphate. ATP + Pantetheine <=> ADP + Pantetheine 4'-phosphate (R02971, EC 2.7.1.33). Catalysed by type II pantothenate kinase: fbl.
  Leukotriene B4 <=> Leukotriene A4. Leukotriene A4 + H2O <=> Leukotriene B4 (R03057, EC 3.3.2.6). Catalysed by leukotriene-A4 hydrolase: 111043743.
  3-Mercaptolactate <=> Mercaptopyruvate. 3-Mercaptolactate + NAD+ <=> Mercaptopyruvate + NADH + H+ (R03104, EC 1.1.1.27). Catalysed by L-lactate dehydrogenase: 111049565.
  4-Trimethylammoniobutanal <=> 4-Trimethylammoniobutanoate. 4-Trimethylammoniobutanal + NAD+ + H2O <=> 4-Trimethylammoniobutanoate + NADH + H+ (R03283, EC 1.2.1.3). Catalysed by aldehyde dehydrogenase (NAD+): 111053262, 111063401; aldehyde dehydrogenase family 7 member A1: Aldh7A1.
  4-Trimethylammoniobutanoate <=> Carnitine. 4-Trimethylammoniobutanoate + 2-Oxoglutarate + Oxygen <=> Carnitine + Succinate + CO2 (R02397, EC 1.14.11.1). Catalysed by gamma-butyrobetaine dioxygenase: 111046390.
  Pseudouridine <=> Pseudouridine 5'-phosphate. ATP + Pseudouridine <=> ADP + Pseudouridine 5'-phosphate (R03315, EC 2.7.1.83). Catalysed by pseudouridylate synthase / pseudouridine kinase: 111056347.
  Protein lysine <=> Procollagen 5-hydroxy-L-lysine. Protein lysine + 2-Oxoglutarate + Oxygen <=> Procollagen 5-hydroxy-L-lysine + Succinate + CO2 (R03376, EC 1.14.11.4). Catalysed by procollagen-lysine,2-oxoglutarate 5-dioxygenase, invertebrate: Plod (111054404).
  Procollagen 5-hydroxy-L-lysine <=> 5-(D-Galactosyloxy)-L-lysine-procollagen. UDP-alpha-D-galactose + Procollagen 5-hydroxy-L-lysine <=> UDP + 5-(D-Galactosyloxy)-L-lysine-procollagen (R03380, EC 2.4.1.50). Catalysed by collagen beta-1,O-galactosyltransferase: 111048118.
  L-Hydroxylysine <=> 5-Phosphooxy-L-lysine. GTP + L-Hydroxylysine <=> GDP + 5-Phosphooxy-L-lysine (R03378, EC 2.7.1.81). Catalysed by hydroxylysine kinase: 111046383, 120350039.
  1-(1-Alkenyl)-sn-glycero-3-phosphoethanolamine <=> sn-Glycero-3-phosphoethanolamine. 1-(1-Alkenyl)-sn-glycero-3-phosphoethanolamine + H2O <=> Aldehyde + sn-Glycero-3-phosphoethanolamine (R03415, EC 3.3.2.2). Catalysed by alkenylglycerophosphocholine hydrolase: 111060152.
  N6,N6,N6-Trimethyl-L-lysine <=> (3S)-3-Hydroxy-N6,N6,N6-trimethyl-L-lysine. N6,N6,N6-Trimethyl-L-lysine + 2-Oxoglutarate + Oxygen <=> (3S)-3-Hydroxy-N6,N6,N6-trimethyl-L-lysine + Succinate + CO2 (R03451, EC 1.14.11.8). Catalysed by trimethyllysine dioxygenase: Tmlh (111062665).
  1D-myo-Inositol 3,4,5,6-tetrakisphosphate <=> 1D-myo-Inositol 1,3,4,5,6-pentakisphosphate. ATP + 1D-myo-Inositol 3,4,5,6-tetrakisphosphate <=> ADP + 1D-myo-Inositol 1,3,4,5,6-pentakisphosphate (R03479, EC 2.7.1.134). Catalysed by inositol-1,3,4-trisphosphate 5/6-kinase / inositol-tetrakisphosphate 1-kinase: 111054941.
  Phylloquinone <=> Vitamin K1 epoxide. Phylloquinone + Oxidized dithiothreitol + H2O <=> Vitamin K1 epoxide + Dithiothreitol (R03511, EC 1.17.4.4). Catalysed by vitamin-K-epoxide reductase (warfarin-sensitive): 111046624, 120355860.
  Vitamin K1 epoxide <=> Phylloquinol. Gla protein + Vitamin K1 epoxide + H2O <=> Gla protein precursor + Phylloquinol + CO2 + Oxygen (R05144, EC 4.1.1.90). Catalysed by vitamin K-dependent gamma-carboxylase: 111051519.
  2-Hydroxyglutarate <=> 2-Oxoglutarate. 2-Hydroxyglutarate + FAD <=> 2-Oxoglutarate + FADH2 (R03534, EC 1.1.99.2). Catalysed by 2-hydroxyglutarate dehydrogenase: 111048250, 111061381.
  Carbamate <=> Carbamoyl phosphate. ATP + Carbamate <=> ADP + Carbamoyl phosphate (R01395, EC 6.3.5.5). Catalysed by carbamoyl-phosphate synthase / aspartate carbamoyltransferase / dihydroorotase: rudimentary.
  L-Selenocysteine <=> L-Alanine + Hydrogen selenide. L-Selenocysteine + Reduced acceptor <=> Hydrogen selenide + L-Alanine + Acceptor (R03599, EC 4.4.1.16). Catalysed by selenocysteine lyase: 111059063.
  Hydrogen selenide <=> Selenophosphoric acid. ATP + Hydrogen selenide + H2O <=> AMP + Selenophosphoric acid + Orthophosphate (R03595, EC 2.7.9.3). Catalysed by selenide, water dikinase: 111047165, 111053529, 120349900.
  Selenophosphoric acid <=> L-Selenocysteinyl-tRNA(Sec). O-Phosphoseryl-tRNA(Sec) + Selenophosphoric acid + H2O <=> L-Selenocysteinyl-tRNA(Sec) + 2 Orthophosphate (R08224, EC 2.9.1.2). Catalysed by O-phospho-L-seryl-tRNASec:L-selenocysteinyl-tRNA synthase: 111044384, 120350850.
  Linoleate <=> Phosphatidylcholine. Phosphatidylcholine + H2O <=> 1-Acyl-sn-glycero-3-phosphocholine + Linoleate (R07064, EC 3.1.1.4). Catalysed by secretory phospholipase A2: 111044815, GXIVsPLA2, 111056482; phospholipase B1, membrane-associated: 111046362; calcium-independent phospholipase A2: iPLA2-VIA.
  Glutaminyl-tRNA <=> L-Glutamine. ATP + L-Glutamine + tRNA(Gln) <=> AMP + Diphosphate + Glutaminyl-tRNA (R03652, EC 6.1.1.18). Catalysed by glutaminyl-tRNA synthetase: GlnRS (111046156).
  2-Dehydro-3-deoxy-L-fuconate <=> L-Fuconate. L-Fuconate <=> 2-Dehydro-3-deoxy-L-fuconate + H2O (R03688, EC 4.2.1.68). Catalysed by L-fuconate dehydratase: 111048783.
  Tryparedoxin <=> Tryparedoxin disulfide. 2'-Deoxyribonucleoside diphosphate + Tryparedoxin disulfide + H2O <=> Ribonucleoside diphosphate + Tryparedoxin (R08363, EC 1.17.4.1). Catalysed by ribonucleoside-diphosphate reductase subunit M1: RnrL, 120355441; ribonucleoside-diphosphate reductase subunit M2: RnrS.
  Protein lysine <=> Protein N6-methyl-L-lysine. Protein lysine + S-Adenosyl-L-methionine <=> Protein N6-methyl-L-lysine + S-Adenosyl-L-homocysteine (R03875, EC 2.1.1.354, 2.1.1.355, 2.1.1.356, 2.1.1.357, 2.1.1.359, 2.1.1.360, 2.1.1.361, 2.1.1.367). Catalysed by [histone H3]-lysine9 N-methyltransferase (ecotropic virus integration site 1 protein): 111046016; [histone H3]-lysine4 N-trimethyltransferase ASH1L: ash1 (111050219); [histone H3]-lysine4 N-trimethyltransferase MLL5: 111049998; [histone H3]-lysine9 N-trimethyltransferase EHMT: G9a (111060381); [histone H3]-lysine4 N-trimethyltransferase SETD1: 111045073; [histone H3]-lysine36 N-trimethyltransferase: Set2 (111044513); [histone H3]-lysine36 N-dimethyltransferase NSD2: NSD (111061157); [histone H3]-lysine4/36 N-trimethyltransferase SMYD: Smyd3 (111051033); [histone H3]-lysine79 N-trimethyltransferase: gpp (111046533); [histone H4]-lysine20 N-methyltransferase SETD8: 111047050, 120352923; [histone H3]-lysine27 N-trimethyltransferase EZH2: E(z) (111049820); [histone H3]-lysine36 N-dimethyltransferase SETMAR: 111063886; [histone H3]-lysine4 N-trimethyltransferase PRDM7/9: 111057492.
  Protein N6-methyl-L-lysine <=> Protein N6,N6-dimethyl-L-lysine. S-Adenosyl-L-methionine + Protein N6-methyl-L-lysine <=> S-Adenosyl-L-homocysteine + Protein N6,N6-dimethyl-L-lysine (R04866, EC 2.1.1.354, 2.1.1.355, 2.1.1.356, 2.1.1.357, 2.1.1.359, 2.1.1.360, 2.1.1.362). Catalysed by [histone H3]-lysine4 N-trimethyltransferase ASH1L: ash1; [histone H3]-lysine4 N-trimethyltransferase MLL5: 111049998; [histone H3]-lysine9 N-trimethyltransferase EHMT: G9a; [histone H3]-lysine4 N-trimethyltransferase SETD1: 111045073; [histone H3]-lysine36 N-trimethyltransferase: Set2; [histone H3]-lysine36 N-dimethyltransferase NSD2: NSD; [histone H3]-lysine4/36 N-trimethyltransferase SMYD: Smyd3; [histone H3]-lysine79 N-trimethyltransferase: gpp; [histone H4]-N-methyl-L-lysine20 N-methyltransferase: Hmt4-20 (111058049); [histone H3]-lysine27 N-trimethyltransferase EZH2: E(z); [histone H3]-lysine36 N-dimethyltransferase SETMAR: 111063886; [histone H3]-lysine4 N-trimethyltransferase PRDM7/9: 111057492.
  Protein N6,N6-dimethyl-L-lysine <=> Protein N6,N6,N6-trimethyl-L-lysine. S-Adenosyl-L-methionine + Protein N6,N6-dimethyl-L-lysine <=> S-Adenosyl-L-homocysteine + Protein N6,N6,N6-trimethyl-L-lysine (R04867, EC 2.1.1.354, 2.1.1.355, 2.1.1.356, 2.1.1.359, 2.1.1.360, 2.1.1.366). Catalysed by [histone H3]-lysine4 N-trimethyltransferase ASH1L: ash1; [histone H3]-lysine4 N-trimethyltransferase MLL5: 111049998; [histone H3]-lysine9 N-trimethyltransferase EHMT: G9a; [histone H3]-N6,N6-dimethyl-lysine9 N-methyltransferase: 111059365; [histone H3]-lysine4 N-trimethyltransferase SETD1: 111045073; [histone H3]-lysine36 N-trimethyltransferase: Set2; [histone H3]-lysine36 N-dimethyltransferase NSD2: NSD; [histone H3]-lysine4/36 N-trimethyltransferase SMYD: Smyd3; [histone H3]-lysine79 N-trimethyltransferase: gpp; [histone H3]-lysine27 N-trimethyltransferase EZH2: E(z); [histone H3]-lysine4 N-trimethyltransferase PRDM7/9: 111057492.
